Folate biosynthesis in an organism or community that the file does not name
Subsystem of SRR9274793.asm1 (Gibbons-Lab/2021_microbiome_course_data), a genome-scale metabolic model of an organism or community that the file does not name. It holds 5 reactions and 3 genes.
The model file names no subsystems; reactions are grouped by the subsystem or pathway that their identifiers have in BiGG, VMH, KEGG or MetaCyc, so a group may be only a fragment of its pathway.

1. Dihydrofolate:NAD+ oxidoreductase, EC 1.5.1.3
   Folate + H+ + NADH => 7,8-Dihydrofolate + NAD+  (cytosol)
   Genes: k141_51_9
   KEGG R02235; MetaNetX MNXR97399

2. Dihydroneopterin aldolase
   Dihydroneopterin => 2 Amino 4 hydroxy 6 hydroxymethyl 7 8 dihydropteridine + Glycolaldehyde  (cytosol)
   Genes: k141_71_14
   MetaNetX MNXR138235

3. Dihydropteroate synthase
   2 Amino 4 hydroxy 6 hydroxymethyl 7 8 dihydropteridine + 4-Aminobenzoate => Dihydropteroate + H2O  (cytosol)
   Genes: k141_71_13
   MetaNetX MNXR142732

4. 5,6,7,8-Tetrahydrofolate:NAD+ oxidoreductase, EC 1.5.1.3
   Folate + 2 H+ + 2 NADH => 2 NAD+ + 5,6,7,8-Tetrahydrofolate  (cytosol)
   Genes: k141_51_9
   KEGG R00937; MetaNetX MNXR104809

5. 5,6,7,8-Tetrahydrofolate:NADP+ oxidoreductase, EC 1.5.1.3
   Folate + 2 H+ + 2 NADPH => 2 NADP+ + 5,6,7,8-Tetrahydrofolate  (cytosol)
   Genes: k141_51_9
   KEGG R00940; MetaNetX MNXR104810